avenanthramide biosynthesis in an organism or community that the file does not name
Subsystem of filtered-Reactions.tbl (DriesClose/Validation-PaRMMoSaHN), a genome-scale metabolic model of an organism or community that the file does not name. It holds 7 reactions and 6 genes.

1. L-phenylalanine ammonia-lyase (trans-cinnamate-forming), EC 4.3.1.23, 4.3.1.25
   L-Phenylalanine → NH3 + (E)-Cinnamate  (cytosol)
   Genes: OCPOBL_01410 or OCPOBL_11455 or OCPOBL_14640
   KEGG R00697; MetaNetX MNXR106649

2. trans-Cinnamate:CoA ligase (AMP-forming), EC 6.2.1.12
   ATP + CoA + (E)-Cinnamate → H+ + AMP + PPi + Cinnamoyl-CoA  (cytosol)
   Genes: OCPOBL_00465 or OCPOBL_19090 or OCPOBL_28280
   KEGG R02255; MetaNetX MNXR107411

3. 4-Coumarate:CoA ligase (AMP-forming), EC 6.2.1.12
   ATP + CoA + 4-Coumarate → H+ + AMP + PPi + 4-Coumaroyl-CoA  (cytosol)
   Genes: OCPOBL_00465 or OCPOBL_19090 or OCPOBL_28280
   KEGG R01616; MetaNetX MNXR94998

4. Caffeate:CoA ligase (AMP-forming), EC 6.2.1.12
   ATP + CoA + Caffeate → H+ + AMP + PPi + Caffeoyl-CoA  (cytosol)
   Genes: OCPOBL_00465 or OCPOBL_19090 or OCPOBL_28280
   KEGG R01943; MetaNetX MNXR96446

5. Ferulate:CoA ligase (AMP-forming), EC 6.2.1.12
   ATP + CoA + Ferulate → H+ + AMP + PPi + Feruloyl-CoA  (cytosol)
   Genes: OCPOBL_00465 or OCPOBL_19090 or OCPOBL_28280
   KEGG R02194; MetaNetX MNXR99582

6. Sinapate:CoA ligase (AMP-forming), EC 6.2.1.12
   ATP + CoA + Sinapate → H+ + AMP + PPi + Sinapoyl-CoA  (cytosol)
   Genes: OCPOBL_00465 or OCPOBL_19090 or OCPOBL_28280
   KEGG R02221; MetaNetX MNXR107386

7. 4-coumarate:CoA ligase (AMP-forming), EC 6.2.1.12
   ATP + CoA + 5-Hydroxyferulate → AMP + PPi + 5-Hydroxyferuloyl-CoA  (cytosol)
   Genes: OCPOBL_00465 or OCPOBL_19090 or OCPOBL_28280
   KEGG R06583; MetaNetX MNXR110369

Genes: OCPOBL_01410, OCPOBL_11455, OCPOBL_14640, OCPOBL_00465, OCPOBL_19090, OCPOBL_28280